A KEGG organism pathway
Organism: Aeromonas hydrophila pc104A (Prokaryotes > Bacteria > other Gammaproteobacteria > Aeromonas) (part 2 of 9)
Derived from the reference map by orthology, which does not show that the pathway is active here.

Reaction sequence 6
Alternative to steps 2-3: (S)-2-Acetolactate => (R)-2,3-Dihydroxy-3-methylbutanoate. (R)-2,3-Dihydroxy-3-methylbutanoate + NADP+ <=> (S)-2-Acetolactate + NADPH + H+ (R04439, EC 1.1.1.86). Catalysed by ketol-acid reductoisomerase: V429_00865.
4. (R)-2,3-Dihydroxy-3-methylbutanoate <=> 3-Methyl-2-oxobutanoic acid. (R)-2,3-Dihydroxy-3-methylbutanoate <=> 3-Methyl-2-oxobutanoic acid + H2O (R04441, EC 4.2.1.9). Catalysed by dihydroxy-acid dehydratase: V429_22915.
5. 3-Methyl-2-oxobutanoic acid <=> L-Valine. L-Valine + 2-Oxoglutarate <=> 3-Methyl-2-oxobutanoic acid + L-Glutamate (R01214, EC 2.6.1.42). Catalysed by branched-chain amino acid aminotransferase: V429_22920.
6. New starting compound: 2-Oxobutanoate <=> (S)-2-Aceto-2-hydroxybutanoate. Pyruvate + 2-Oxobutanoate <=> (S)-2-Aceto-2-hydroxybutanoate + CO2 (R08648, EC 2.2.1.6). Catalysed by acetolactate synthase I/II/III large subunit: V429_04715, V429_06225, V429_22930; acetolactate synthase I/III small subunit: ilvH; acetolactate synthase II small subunit: V429_22925.
7. (S)-2-Aceto-2-hydroxybutanoate <=> (R)-3-Hydroxy-3-methyl-2-oxopentanoate (R05069, EC 1.1.1.86). Catalysed by ketol-acid reductoisomerase: V429_00865.
8. (R)-3-Hydroxy-3-methyl-2-oxopentanoate => (R)-2,3-Dihydroxy-3-methylpentanoate. (R)-2,3-Dihydroxy-3-methylpentanoate + NADP+ <=> (R)-3-Hydroxy-3-methyl-2-oxopentanoate + NADPH + H+ (R05068, EC 1.1.1.86). Catalysed by ketol-acid reductoisomerase: V429_00865.
9. (R)-2,3-Dihydroxy-3-methylpentanoate <=> (S)-3-Methyl-2-oxopentanoic acid. (R)-2,3-Dihydroxy-3-methylpentanoate <=> (S)-3-Methyl-2-oxopentanoic acid + H2O (R05070, EC 4.2.1.9). Catalysed by dihydroxy-acid dehydratase: V429_22915.
10. (S)-3-Methyl-2-oxopentanoic acid <=> L-Isoleucine. L-Isoleucine + 2-Oxoglutarate <=> (S)-3-Methyl-2-oxopentanoic acid + L-Glutamate (R02199, EC 2.6.1.42). Catalysed by branched-chain amino acid aminotransferase: V429_22920.

Reaction sequence 7
1. alpha-D-Glucose <=> alpha-D-Glucose 6-phosphate. ATP + alpha-D-Glucose <=> ADP + alpha-D-Glucose 6-phosphate (R01786, EC 2.7.1.2). Catalysed by glucokinase: glk (V429_07560). Alternatively: Polyphosphate + alpha-D-Glucose <=> Polyphosphate + alpha-D-Glucose 6-phosphate (R02189, EC 2.7.1.63). Catalysed by polyphosphate glucokinase: V429_04855.
2. alpha-D-Glucose 6-phosphate <=> D-Fructose 6-phosphate (R13199, EC 5.3.1.9). Catalysed by glucose-6-phosphate isomerase: pgi (V429_00870); glucose-6-phosphate isomerase, archaeal: V429_11570.
3. D-Fructose 6-phosphate <=> D-Fructose 1,6-bisphosphate. ATP + D-Fructose 6-phosphate <=> ADP + D-Fructose 1,6-bisphosphate (R00756, EC 2.7.1.11). Catalysed by 6-phosphofructokinase 1: V429_11380.
4. D-Fructose 1,6-bisphosphate <=> Glycerone phosphate + D-Glyceraldehyde 3-phosphate (R01068, EC 4.1.2.13). Catalysed by fructose-bisphosphate aldolase, class II: V429_04175.
5. Glycerone phosphate <=> D-Glyceraldehyde 3-phosphate. D-Glyceraldehyde 3-phosphate <=> Glycerone phosphate (R01015, EC 5.3.1.1). Catalysed by triosephosphate isomerase (TIM): V429_11385, V429_18380.
6. D-Glyceraldehyde 3-phosphate <=> 3-Phospho-D-glyceroyl phosphate. D-Glyceraldehyde 3-phosphate + Orthophosphate + NAD+ <=> 3-Phospho-D-glyceroyl phosphate + NADH + H+ (R01061, EC 1.2.1.12). Catalysed by glyceraldehyde 3-phosphate dehydrogenase (phosphorylating): V429_18655, V429_19910.
7. 3-Phospho-D-glyceroyl phosphate <=> 3-Phospho-D-glycerate. ATP + 3-Phospho-D-glycerate <=> ADP + 3-Phospho-D-glyceroyl phosphate (R01512, EC 2.7.2.3). Catalysed by phosphoglycerate kinase: V429_04170.
8. 3-Phospho-D-glycerate <=> 2-Phospho-D-glycerate. 2-Phospho-D-glycerate <=> 3-Phospho-D-glycerate (R01518, EC 5.4.2.12). Catalysed by 2,3-bisphosphoglycerate-independent phosphoglycerate mutase: V429_01555.
9. 2-Phospho-D-glycerate <=> Phosphoenolpyruvate. 2-Phospho-D-glycerate <=> Phosphoenolpyruvate + H2O (R00658, EC 4.2.1.11). Catalysed by enolase 1/2/3: eno (V429_04370).
10. Phosphoenolpyruvate <=> Pyruvate. ATP + Pyruvate <=> ADP + Phosphoenolpyruvate (R00200, EC 2.7.1.40). Catalysed by pyruvate kinase: V429_00145, V429_07550, V429_17065.

Reaction sequence 8
1. L-Glutamate <=> L-Glutamyl-tRNA(Glu). tRNA(Glu) + L-Glutamate + ATP <=> L-Glutamyl-tRNA(Glu) + Diphosphate + AMP (R05578, EC 6.1.1.17). Catalysed by glutamyl-tRNA synthetase: V429_19075.
2. L-Glutamyl-tRNA(Glu) <=> (S)-4-Amino-5-oxopentanoate. L-Glutamyl-tRNA(Glu) + NADPH + H+ <=> (S)-4-Amino-5-oxopentanoate + tRNA(Glu) + NADP+ (R04109, EC 1.2.1.70). Catalysed by glutamyl-tRNA reductase: hemA (V429_17590).
3. (S)-4-Amino-5-oxopentanoate <=> 5-Aminolevulinate. 5-Aminolevulinate <=> (S)-4-Amino-5-oxopentanoate (R02272, EC 5.4.3.8). Catalysed by glutamate-1-semialdehyde 2,1-aminomutase: V429_09685, V429_19410.
4. 5-Aminolevulinate <=> Porphobilinogen. 2 5-Aminolevulinate <=> Porphobilinogen + 2 H2O (R00036, EC 4.2.1.24). Catalysed by porphobilinogen synthase: V429_00535.
5. Porphobilinogen <=> Hydroxymethylbilane. 4 Porphobilinogen + H2O <=> Hydroxymethylbilane + 4 Ammonia (R00084, EC 2.5.1.61). Catalysed by hydroxymethylbilane synthase: V429_02560.
6. Hydroxymethylbilane <=> Uroporphyrinogen III. Hydroxymethylbilane <=> Uroporphyrinogen III + H2O (R03165, EC 4.2.1.75). Catalysed by uroporphyrinogen-III synthase: V429_02555.
7. Uroporphyrinogen III <=> Coproporphyrinogen III. Uroporphyrinogen III <=> Coproporphyrinogen III + 4 CO2 (R03197, EC 4.1.1.37). Catalysed by uroporphyrinogen decarboxylase: hemE (V429_04155).
8. Coproporphyrinogen III <=> Protoporphyrinogen IX. Coproporphyrinogen III + Oxygen <=> Protoporphyrinogen IX + 2 CO2 + 2 H2O (R03220, EC 1.3.3.3). Catalysed by coproporphyrinogen III oxidase: V429_01410. Alternatively: Coproporphyrinogen III + 2 S-Adenosyl-L-methionine <=> Protoporphyrinogen IX + 2 CO2 + 2 L-Methionine + 2 5'-Deoxyadenosine (R06895, EC 1.3.98.3). Catalysed by oxygen-independent coproporphyrinogen III oxidase: V429_01450.
9. Protoporphyrinogen IX <=> Protoporphyrin. Protoporphyrinogen IX + 3 Quinone <=> Protoporphyrin + 3 Hydroquinone (R09489, EC 1.3.5.3). Catalysed by menaquinone-dependent protoporphyrinogen oxidase: V429_00820.
10. Protoporphyrin <=> Heme. Protoporphyrin + Fe2+ <=> Heme + 2 H+ (R00310, EC 4.98.1.1). Catalysed by protoporphyrin/coproporphyrin ferrochelatase: V429_13680.

Reaction sequence 9
1. 5-Phospho-alpha-D-ribose 1-diphosphate <=> 1-(5-Phospho-D-ribosyl)-ATP. 1-(5-Phospho-D-ribosyl)-ATP + Diphosphate <=> ATP + 5-Phospho-alpha-D-ribose 1-diphosphate (R01071, EC 2.4.2.17). Catalysed by ATP phosphoribosyltransferase: hisG (V429_12435).
2. 1-(5-Phospho-D-ribosyl)-ATP <=> Phosphoribosyl-AMP. 1-(5-Phospho-D-ribosyl)-ATP + H2O <=> Phosphoribosyl-AMP + Diphosphate (R04035, EC 3.6.1.31). Catalysed by phosphoribosyl-AMP cyclohydrolase / phosphoribosyl-ATP pyrophosphohydrolase: V429_12485.
3. Phosphoribosyl-AMP <=> 5-(5-Phospho-D-ribosylaminoformimino)-1-(5-phosphoribosyl)-imidazole-4-carboxamide. Phosphoribosyl-AMP + H2O <=> 5-(5-Phospho-D-ribosylaminoformimino)-1-(5-phosphoribosyl)-imidazole-4-carboxamide (R04037, EC 3.5.4.19). Catalysed by phosphoribosyl-AMP cyclohydrolase / phosphoribosyl-ATP pyrophosphohydrolase: V429_12485.
4. 5-(5-Phospho-D-ribosylaminoformimino)-1-(5-phosphoribosyl)-imidazole-4-carboxamide <=> N-(5'-Phospho-D-1'-ribulosylformimino)-5-amino-1-(5''-phospho-D-ribosyl)-4-imidazolecarboxamide (R04640, EC 5.3.1.16). Catalysed by phosphoribosylformimino-5-aminoimidazole carboxamide ribotide isomerase: V429_12460.
5. N-(5'-Phospho-D-1'-ribulosylformimino)-5-amino-1-(5''-phospho-D-ribosyl)-4-imidazolecarboxamide <=> D-erythro-1-(Imidazol-4-yl)glycerol 3-phosphate. N-(5'-Phospho-D-1'-ribulosylformimino)-5-amino-1-(5''-phospho-D-ribosyl)-4-imidazolecarboxamide + L-Glutamine <=> D-erythro-1-(Imidazol-4-yl)glycerol 3-phosphate + 1-(5'-Phosphoribosyl)-5-amino-4-imidazolecarboxamide + L-Glutamate (R04558, EC 4.3.2.10). Catalysed by imidazole glycerol-phosphate synthase subunit HisF: V429_12480; imidazole glycerol-phosphate synthase subunit HisH: V429_12455.
6. D-erythro-1-(Imidazol-4-yl)glycerol 3-phosphate <=> 3-(Imidazol-4-yl)-2-oxopropyl phosphate. D-erythro-1-(Imidazol-4-yl)glycerol 3-phosphate <=> 3-(Imidazol-4-yl)-2-oxopropyl phosphate + H2O (R03457, EC 4.2.1.19). Catalysed by imidazoleglycerol-phosphate dehydratase / histidinol-phosphatase: V429_12450.
7. 3-(Imidazol-4-yl)-2-oxopropyl phosphate <=> L-Histidinol phosphate. L-Histidinol phosphate + 2-Oxoglutarate <=> 3-(Imidazol-4-yl)-2-oxopropyl phosphate + L-Glutamate (R03243, EC 2.6.1.9). Catalysed by histidinol-phosphate aminotransferase: V429_12445.
8. L-Histidinol phosphate <=> L-Histidinol. L-Histidinol phosphate + H2O <=> L-Histidinol + Orthophosphate (R03013, EC 3.1.3.15). Catalysed by imidazoleglycerol-phosphate dehydratase / histidinol-phosphatase: V429_12450; histidinol-phosphatase: V429_22015.
9. L-Histidinol <=> L-Histidinal. L-Histidinol + NAD+ <=> L-Histidinal + NADH + H+ (R03012, EC 1.1.1.23). Catalysed by histidinol dehydrogenase: hisD (V429_12440).
10. L-Histidinal <=> L-Histidine. L-Histidinal + H2O + NAD+ <=> L-Histidine + NADH + H+ (R01163, EC 1.1.1.23). Catalysed by histidinol dehydrogenase: hisD.

Reaction sequence 10
1. L-Aspartate <=> 4-Phospho-L-aspartate. ATP + L-Aspartate <=> ADP + 4-Phospho-L-aspartate (R00480, EC 2.7.2.4). Catalysed by aspartate kinase: V429_14165, V429_20610; bifunctional aspartokinase / homoserine dehydrogenase 1: thrA (V429_16875); bifunctional aspartokinase / homoserine dehydrogenase 2: V429_03170.
2. 4-Phospho-L-aspartate <=> L-Aspartate 4-semialdehyde. L-Aspartate 4-semialdehyde + Orthophosphate + NADP+ <=> 4-Phospho-L-aspartate + NADPH + H+ (R02291, EC 1.2.1.11). Catalysed by aspartate-semialdehyde dehydrogenase: V429_10805, V429_14730.
3. L-Aspartate 4-semialdehyde <=> (2S,4S)-4-Hydroxy-2,3,4,5-tetrahydrodipicolinate. L-Aspartate 4-semialdehyde + Pyruvate <=> (2S,4S)-4-Hydroxy-2,3,4,5-tetrahydrodipicolinate + H2O (R10147, EC 4.3.3.7). Catalysed by 4-hydroxy-tetrahydrodipicolinate synthase: V429_04755, V429_21055.
4. (2S,4S)-4-Hydroxy-2,3,4,5-tetrahydrodipicolinate <=> 2,3,4,5-Tetrahydrodipicolinate. 2,3,4,5-Tetrahydrodipicolinate + NAD+ + H2O <=> (2S,4S)-4-Hydroxy-2,3,4,5-tetrahydrodipicolinate + NADH + H+ (R04198, EC 1.17.1.8). Catalysed by 4-hydroxy-tetrahydrodipicolinate reductase: V429_15000. Alternatively: 2,3,4,5-Tetrahydrodipicolinate + NADP+ + H2O <=> (2S,4S)-4-Hydroxy-2,3,4,5-tetrahydrodipicolinate + NADPH + H+ (R04199, EC 1.17.1.8). Catalysed by 4-hydroxy-tetrahydrodipicolinate reductase: V429_15000.
5. 2,3,4,5-Tetrahydrodipicolinate <=> N-Succinyl-2-L-amino-6-oxoheptanedioate. Succinyl-CoA + 2,3,4,5-Tetrahydrodipicolinate + H2O <=> CoA + N-Succinyl-2-L-amino-6-oxoheptanedioate (R04365, EC 2.3.1.117). Catalysed by 2,3,4,5-tetrahydropyridine-2,6-dicarboxylate N-succinyltransferase: dapD (V429_06455).
6. N-Succinyl-2-L-amino-6-oxoheptanedioate <=> N-Succinyl-LL-2,6-diaminoheptanedioate. N-Succinyl-LL-2,6-diaminoheptanedioate + 2-Oxoglutarate <=> N-Succinyl-2-L-amino-6-oxoheptanedioate + L-Glutamate (R04475, EC 2.6.1.17). Catalysed by acetylornithine/N-succinyldiaminopimelate aminotransferase: V429_17740.
7. N-Succinyl-LL-2,6-diaminoheptanedioate <=> LL-2,6-Diaminoheptanedioate. N-Succinyl-LL-2,6-diaminoheptanedioate + H2O <=> Succinate + LL-2,6-Diaminoheptanedioate (R02734, EC 3.5.1.18). Catalysed by succinyl-diaminopimelate desuccinylase: V429_08450.
8. LL-2,6-Diaminoheptanedioate <=> meso-2,6-Diaminoheptanedioate (R02735, EC 5.1.1.7). Catalysed by diaminopimelate epimerase: dapF (V429_02585).
9. meso-2,6-Diaminoheptanedioate <=> L-Lysine. meso-2,6-Diaminoheptanedioate <=> L-Lysine + CO2 (R00451, EC 4.1.1.20). Catalysed by diaminopimelate decarboxylase: V429_02580.

Reaction sequence 11 (genes listed for only part of it)
1. L-Aspartate <=> 4-Phospho-L-aspartate. Reaction R00480 (V429_14165, V429_20610, thrA, V429_03170), as in step 1 of reaction sequence 10.
2. 4-Phospho-L-aspartate <=> L-Aspartate 4-semialdehyde. Reaction R02291 (V429_10805, V429_14730), as in step 2 of reaction sequence 10.
3. L-Aspartate 4-semialdehyde <=> L-Homoserine. L-Homoserine + NAD+ <=> L-Aspartate 4-semialdehyde + NADH + H+ (R01773, EC 1.1.1.3). Catalysed by bifunctional aspartokinase / homoserine dehydrogenase 1: thrA; bifunctional aspartokinase / homoserine dehydrogenase 2: V429_03170. Alternatively: L-Homoserine + NADP+ <=> L-Aspartate 4-semialdehyde + NADPH + H+ (R01775, EC 1.1.1.3). Catalysed by bifunctional aspartokinase / homoserine dehydrogenase 1: thrA; bifunctional aspartokinase / homoserine dehydrogenase 2: V429_03170.
4. L-Homoserine <=> O-Succinyl-L-homoserine. Succinyl-CoA + L-Homoserine <=> CoA + O-Succinyl-L-homoserine (R01777, EC 2.3.1.46). Catalysed by homoserine O-succinyltransferase/O-acetyltransferase: V429_02665.
5. O-Succinyl-L-homoserine <=> L-Cystathionine. O-Succinyl-L-homoserine + L-Cysteine <=> L-Cystathionine + Succinate (R03260, EC 2.5.1.48). Catalysed by cystathionine gamma-synthase: V429_03165.
6. From the product of step 3: L-Homoserine <=> O-Phospho-L-homoserine. ATP + L-Homoserine <=> ADP + O-Phospho-L-homoserine (R01771, EC 2.7.1.39). Catalysed by homoserine kinase: V429_16870.
7. O-Phospho-L-homoserine <=> L-Cystathionine. Reaction R13363. No gene is listed for this step.
8. L-Cystathionine <=> L-Homocysteine. L-Cystathionine + H2O <=> L-Homocysteine + Ammonia + Pyruvate (R01286, EC 4.4.1.13). Catalysed by cysteine-S-conjugate beta-lyase: V429_07960, V429_17365.
9. L-Homocysteine <=> L-Methionine. 5-Methyltetrahydrofolate + L-Homocysteine <=> Tetrahydrofolate + L-Methionine (R00946, EC 2.1.1.13). Catalysed by 5-methyltetrahydrofolate--homocysteine methyltransferase: V429_02370. Alternatively: 5-Methyltetrahydropteroyltri-L-glutamate + L-Homocysteine <=> Tetrahydropteroyltri-L-glutamate + L-Methionine (R04405, EC 2.1.1.14). Catalysed by 5-methyltetrahydropteroyltriglutamate--homocysteine methyltransferase: V429_10860.

Reaction sequence 12
1. GTP <=> 2,5-Diamino-6-(5-phospho-D-ribosylamino)pyrimidin-4(3H)-one. GTP + 4 H2O <=> Formate + 2,5-Diamino-6-(5-phospho-D-ribosylamino)pyrimidin-4(3H)-one + 2 Orthophosphate (R00425, EC 3.5.4.25). Catalysed by GTP cyclohydrolase II: V429_10200; 3,4-dihydroxy 2-butanone 4-phosphate synthase / GTP cyclohydrolase II: V429_18490.
2. 2,5-Diamino-6-(5-phospho-D-ribosylamino)pyrimidin-4(3H)-one <=> 5-Amino-6-(5'-phosphoribosylamino)uracil. 2,5-Diamino-6-(5-phospho-D-ribosylamino)pyrimidin-4(3H)-one + H2O <=> 5-Amino-6-(5'-phosphoribosylamino)uracil + Ammonia (R03459, EC 3.5.4.26). Catalysed by diaminohydroxyphosphoribosylaminopyrimidine deaminase / 5-amino-6-(5-phosphoribosylamino)uracil reductase: ribD (V429_18500).
3. 5-Amino-6-(5'-phosphoribosylamino)uracil <=> 5-Amino-6-(5'-phospho-D-ribitylamino)uracil. 5-Amino-6-(5'-phospho-D-ribitylamino)uracil + NADP+ <=> 5-Amino-6-(5'-phosphoribosylamino)uracil + NADPH + H+ (R03458, EC 1.1.1.193). Catalysed by diaminohydroxyphosphoribosylaminopyrimidine deaminase / 5-amino-6-(5-phosphoribosylamino)uracil reductase: ribD.
4. 5-Amino-6-(5'-phospho-D-ribitylamino)uracil <=> 5-Amino-6-(1-D-ribitylamino)uracil. 5-Amino-6-(5'-phospho-D-ribitylamino)uracil + H2O <=> 5-Amino-6-(1-D-ribitylamino)uracil + Orthophosphate (R07280, EC 3.1.3.104). Catalysed by FMN hydrolase / 5-amino-6-(5-phospho-D-ribitylamino)uracil phosphatase: V429_02600.
5. New starting compound: D-Ribulose 5-phosphate <=> L-3,4-Dihydroxybutan-2-one 4-phosphate. D-Ribulose 5-phosphate <=> L-3,4-Dihydroxybutan-2-one 4-phosphate + Formate (R07281, EC 4.1.99.12). Catalysed by 3,4-dihydroxy 2-butanone 4-phosphate synthase: V429_07115; 3,4-dihydroxy 2-butanone 4-phosphate synthase / GTP cyclohydrolase II: V429_18490.
6. 5-Amino-6-(1-D-ribitylamino)uracil + L-3,4-Dihydroxybutan-2-one 4-phosphate <=> 6,7-Dimethyl-8-(D-ribityl)lumazine. 5-Amino-6-(1-D-ribitylamino)uracil + L-3,4-Dihydroxybutan-2-one 4-phosphate <=> 6,7-Dimethyl-8-(D-ribityl)lumazine + 2 H2O + Orthophosphate (R04457, EC 2.5.1.78). Catalysed by 6,7-dimethyl-8-ribityllumazine synthase: ribH (V429_18480).
7. 6,7-Dimethyl-8-(D-ribityl)lumazine <=> Riboflavin. 2 6,7-Dimethyl-8-(D-ribityl)lumazine <=> Riboflavin + 5-Amino-6-(1-D-ribitylamino)uracil (R00066, EC 2.5.1.9). Catalysed by riboflavin synthase: V429_12860, V429_18495.
8. Riboflavin <=> FMN. ATP + Riboflavin <=> ADP + FMN (R00549, EC 2.7.1.26). Catalysed by riboflavin kinase / FMN adenylyltransferase: V429_03650.
9. FMN <=> FAD. ATP + FMN <=> Diphosphate + FAD (R00161, EC 2.7.7.2). Catalysed by riboflavin kinase / FMN adenylyltransferase: V429_03650.

Reaction sequence 13
1. L-Leucine <=> 4-Methyl-2-oxopentanoate. L-Leucine + 2-Oxoglutarate <=> 4-Methyl-2-oxopentanoate + L-Glutamate (R01090, EC 2.6.1.42). Catalysed by branched-chain amino acid aminotransferase: V429_22920.
2. 4-Methyl-2-oxopentanoate + Enzyme N6-(lipoyl)lysine => [Dihydrolipoyllysine-residue (2-methylpropanoyl)transferase] S-(3-methylbutanoyl)dihydrolipoyllysine. 4-Methyl-2-oxopentanoate + Thiamin diphosphate <=> 3-Methyl-1-hydroxybutyl-ThPP + CO2 (R07601, EC 1.2.4.4). Catalysed by 2-oxoisovalerate dehydrogenase E1 component subunit alpha: V429_15990; 2-oxoisovalerate dehydrogenase E1 component subunit beta: V429_15985. Then: 3-Methyl-1-hydroxybutyl-ThPP + Enzyme N6-(lipoyl)lysine <=> [Dihydrolipoyllysine-residue (2-methylpropanoyl)transferase] S-(3-methylbutanoyl)dihydrolipoyllysine + Thiamin diphosphate (R07602, EC 1.2.4.4). Catalysed by 2-oxoisovalerate dehydrogenase E1 component subunit alpha: V429_15990; 2-oxoisovalerate dehydrogenase E1 component subunit beta: V429_15985.
3. [Dihydrolipoyllysine-residue (2-methylpropanoyl)transferase] S-(3-methylbutanoyl)dihydrolipoyllysine <=> 3-Methylbutanoyl-CoA + Enzyme N6-(dihydrolipoyl)lysine. 3-Methylbutanoyl-CoA + Enzyme N6-(dihydrolipoyl)lysine <=> CoA + [Dihydrolipoyllysine-residue (2-methylpropanoyl)transferase] S-(3-methylbutanoyl)dihydrolipoyllysine (R04097, EC 2.3.1.168). Catalysed by 2-oxoisovalerate dehydrogenase E2 component (dihydrolipoyl transacylase): V429_15980.
4. Enzyme N6-(dihydrolipoyl)lysine <=> Enzyme N6-(lipoyl)lysine. Reaction R07618 (V429_21365), as in step 6 of reaction sequence 4.
5. From the product of step 3: 3-Methylbutanoyl-CoA <=> 3-Methylcrotonyl-CoA. 3-Methylbutanoyl-CoA + FAD <=> 3-Methylcrotonyl-CoA + FADH2 (R04095, EC 1.3.8.4). Catalysed by isovaleryl-CoA dehydrogenase: V429_13145.
6. 3-Methylcrotonyl-CoA <=> 3-Methylglutaconyl-CoA. ATP + 3-Methylcrotonyl-CoA + HCO3- <=> ADP + Orthophosphate + 3-Methylglutaconyl-CoA (R04138, EC 6.4.1.4). Catalysed by 3-methylcrotonyl-CoA carboxylase alpha subunit: V429_13160; 3-methylcrotonyl-CoA carboxylase beta subunit: V429_13150.
7. 3-Methylglutaconyl-CoA <=> (S)-3-Hydroxy-3-methylglutaryl-CoA. (S)-3-Hydroxy-3-methylglutaryl-CoA <=> 3-Methylglutaconyl-CoA + H2O (R02085, EC 4.2.1.18). Catalysed by methylglutaconyl-CoA hydratase: V429_13155.
8. (S)-3-Hydroxy-3-methylglutaryl-CoA <=> Acetoacetate. (S)-3-Hydroxy-3-methylglutaryl-CoA <=> Acetyl-CoA + Acetoacetate (R01360, EC 4.1.3.4). Catalysed by hydroxymethylglutaryl-CoA lyase: V429_13165.

Reaction sequence 14
1. Chorismate <=> Isochorismate (R01717, EC 5.4.4.2). Catalysed by isochorismate synthase: V429_13635; menaquinone-specific isochorismate synthase: V429_02870.
2. Isochorismate <=> 2-Succinyl-5-enolpyruvyl-6-hydroxy-3-cyclohexene-1-carboxylate. Isochorismate + 2-Oxoglutarate <=> 2-Succinyl-5-enolpyruvyl-6-hydroxy-3-cyclohexene-1-carboxylate + CO2 (R08165, EC 2.2.1.9). Catalysed by 2-succinyl-5-enolpyruvyl-6-hydroxy-3-cyclohexene-1-carboxylate synthase: V429_02865.
3. 2-Succinyl-5-enolpyruvyl-6-hydroxy-3-cyclohexene-1-carboxylate <=> (1R,6R)-6-Hydroxy-2-succinylcyclohexa-2,4-diene-1-carboxylate. 2-Succinyl-5-enolpyruvyl-6-hydroxy-3-cyclohexene-1-carboxylate <=> (1R,6R)-6-Hydroxy-2-succinylcyclohexa-2,4-diene-1-carboxylate + Pyruvate (R08166, EC 4.2.99.20). Catalysed by 2-succinyl-6-hydroxy-2,4-cyclohexadiene-1-carboxylate synthase: V429_02860.
4. (1R,6R)-6-Hydroxy-2-succinylcyclohexa-2,4-diene-1-carboxylate <=> 2-Succinylbenzoate. 2-Succinylbenzoate + H2O <=> (1R,6R)-6-Hydroxy-2-succinylcyclohexa-2,4-diene-1-carboxylate (R04031, EC 4.2.1.113). Catalysed by o-succinylbenzoate synthase: V429_02850.
5. 2-Succinylbenzoate <=> 2-Succinylbenzoyl-CoA. ATP + 2-Succinylbenzoate + CoA <=> AMP + Diphosphate + 2-Succinylbenzoyl-CoA (R04030, EC 6.2.1.26). Catalysed by o-succinylbenzoate---CoA ligase: V429_02845.
6. 2-Succinylbenzoyl-CoA <=> 1,4-Dihydroxy-2-naphthoyl-CoA. 2-Succinylbenzoyl-CoA <=> 1,4-Dihydroxy-2-naphthoyl-CoA + H2O (R07263, EC 4.1.3.36). Catalysed by naphthoate synthase: V429_02855.
7. 1,4-Dihydroxy-2-naphthoyl-CoA <=> 1,4-Dihydroxy-2-naphthoate. 1,4-Dihydroxy-2-naphthoyl-CoA + H2O <=> 1,4-Dihydroxy-2-naphthoate + CoA (R07262, EC 3.1.2.28). Catalysed by 1,4-dihydroxy-2-naphthoyl-CoA hydrolase: V429_14550.
8. 1,4-Dihydroxy-2-naphthoate + all-trans-Polyprenyl diphosphate <=> Demethylmenaquinol. all-trans-Polyprenyl diphosphate + 1,4-Dihydroxy-2-naphthoate <=> Demethylmenaquinol + Diphosphate + CO2 (R10757, EC 2.5.1.74). Catalysed by 1,4-dihydroxy-2-naphthoate polyprenyltransferase: V429_02875.
9. Demethylmenaquinol <=> Menaquinol. Demethylmenaquinol + S-Adenosyl-L-methionine <=> Menaquinol + S-Adenosyl-L-homocysteine (R09736, EC 2.1.1.163). Catalysed by demethylmenaquinone methyltransferase / 2-methoxy-6-polyprenyl-1,4-benzoquinol methylase: ubiE (V429_00500).

Reaction sequence 15
1. Chorismate <=> 4-Hydroxybenzoate. 4-Hydroxybenzoate + Pyruvate <=> Chorismate (R01302, EC 4.1.3.40). Catalysed by chorismate lyase: V429_01000.
2. 4-Hydroxybenzoate + all-trans-Polyprenyl diphosphate <=> 4-Hydroxy-3-polyprenylbenzoate. all-trans-Polyprenyl diphosphate + 4-Hydroxybenzoate <=> 4-Hydroxy-3-polyprenylbenzoate + Diphosphate (R05000, EC 2.5.1.39). Catalysed by 4-hydroxybenzoate polyprenyltransferase: ubiA (V429_01005).
3. 4-Hydroxy-3-polyprenylbenzoate <=> 2-Polyprenylphenol. 2-Polyprenylphenol + CO2 <=> 4-Hydroxy-3-polyprenylbenzoate (R04985, EC 4.1.1.98). Catalysed by 4-hydroxy-3-polyprenylbenzoate decarboxylase: V429_00590; flavin prenyltransferase: V429_19555.
4. 2-Polyprenylphenol <=> 2-Polyprenyl-6-hydroxyphenol. 2-Polyprenylphenol + NADPH + H+ + Oxygen <=> 2-Polyprenyl-6-hydroxyphenol + NADP+ + H2O (R08768, EC 1.14.13.240). Catalysed by 2-polyprenylphenol 6-hydroxylase: V429_09775.
5. 2-Polyprenyl-6-hydroxyphenol <=> 2-Polyprenyl-6-methoxyphenol. 2-Polyprenyl-6-hydroxyphenol + S-Adenosyl-L-methionine <=> 2-Polyprenyl-6-methoxyphenol + S-Adenosyl-L-homocysteine (R08769, EC 2.1.1.222). Catalysed by 2-polyprenyl-6-hydroxyphenyl methylase / 3-demethylubiquinone-9 3-methyltransferase: V429_11640.
6. 2-Polyprenyl-6-methoxyphenol <=> 2-Methoxy-6-all-trans-polyprenyl-1,4-benzoquinol. 2-Polyprenyl-6-methoxyphenol + Oxygen <=> 2-Methoxy-6-all-trans-polyprenyl-1,4-benzoquinol + H2O (R12658, EC 1.14.13.-). Catalysed by 2-octaprenyl-6-methoxyphenol hydroxylase: V429_09770.
7. 2-Methoxy-6-all-trans-polyprenyl-1,4-benzoquinol <=> 5-Methoxy-2-methyl-3-(all-trans-polyprenyl)benzene-1,4-diol. S-Adenosyl-L-methionine + 2-Methoxy-6-all-trans-polyprenyl-1,4-benzoquinol <=> S-Adenosyl-L-homocysteine + 5-Methoxy-2-methyl-3-(all-trans-polyprenyl)benzene-1,4-diol (R09737, EC 2.1.1.201). Catalysed by demethylmenaquinone methyltransferase / 2-methoxy-6-polyprenyl-1,4-benzoquinol methylase: ubiE.
8. 5-Methoxy-2-methyl-3-(all-trans-polyprenyl)benzene-1,4-diol <=> 3-Demethylubiquinol. 5-Methoxy-2-methyl-3-(all-trans-polyprenyl)benzene-1,4-diol + Reduced acceptor + Oxygen <=> 3-Demethylubiquinol + Acceptor + H2O (R12067, EC 1.14.99.60). Catalysed by 3-demethoxyubiquinol 3-hydroxylase: ubiF (V429_18040).
9. 3-Demethylubiquinol <=> Ubiquinol. S-Adenosyl-L-methionine + 3-Demethylubiquinol <=> S-Adenosyl-L-homocysteine + Ubiquinol (R12657, EC 2.1.1.64). Catalysed by 2-polyprenyl-6-hydroxyphenyl methylase / 3-demethylubiquinone-9 3-methyltransferase: V429_11640.

Reaction sequence 16 (genes listed for only part of it)
1. Sulfur-carrier protein <=> Adenylyl-[sulfur-carrier protein]. Sulfur-carrier protein + ATP <=> Adenylyl-[sulfur-carrier protein] + Diphosphate (R07459, EC 2.7.7.73). Catalysed by sulfur carrier protein ThiS adenylyltransferase: V429_02420.
2. Adenylyl-[sulfur-carrier protein] <=> Thiocarboxy-[sulfur-carrier protein]. [Enzyme]-S-sulfanylcysteine + Adenylyl-[sulfur-carrier protein] + Reduced acceptor <=> AMP + Thiocarboxy-[sulfur-carrier protein] + [Enzyme]-cysteine + Acceptor (R07461, EC 2.8.1.4). Catalysed by tRNA uracil 4-sulfurtransferase: V429_09595.
3. New starting compound: L-Tyrosine <=> Iminoglycine. L-Tyrosine + S-Adenosyl-L-methionine + Reduced acceptor <=> Iminoglycine + 4-Cresol + 5'-Deoxyadenosine + L-Methionine + Acceptor (R10246, EC 4.1.99.19). Catalysed by 2-iminoacetate synthase: thiH (V429_02435).
4. 1-Deoxy-D-xylulose 5-phosphate + Iminoglycine + Thiocarboxy-[sulfur-carrier protein] <=> 2-[(2R,5Z)-2-Carboxy-4-methylthiazol-5(2H)-ylidene]ethyl phosphate. 1-Deoxy-D-xylulose 5-phosphate + Iminoglycine + Thiocarboxy-[sulfur-carrier protein] <=> 2-[(2R,5Z)-2-Carboxy-4-methylthiazol-5(2H)-ylidene]ethyl phosphate + Sulfur-carrier protein + 2 H2O (R10247, EC 2.8.1.10). Catalysed by thiazole synthase: V429_02430.
5. 2-[(2R,5Z)-2-Carboxy-4-methylthiazol-5(2H)-ylidene]ethyl phosphate <=> 2-(2-Carboxy-4-methylthiazol-5-yl)ethyl phosphate. Reaction R09977. No gene is listed for this step.
6. New starting compound: Aminoimidazole ribotide <=> 4-Amino-2-methyl-5-(phosphooxymethyl)pyrimidine. Aminoimidazole ribotide + S-Adenosyl-L-methionine <=> 4-Amino-2-methyl-5-(phosphooxymethyl)pyrimidine + 5'-Deoxyadenosine + L-Methionine + Formate + CO (R03472, EC 4.1.99.17). Catalysed by phosphomethylpyrimidine synthase: V429_02410.
7. 4-Amino-2-methyl-5-(phosphooxymethyl)pyrimidine <=> 4-Amino-5-hydroxymethyl-2-methylpyrimidine diphosphate. ATP + 4-Amino-2-methyl-5-(phosphooxymethyl)pyrimidine <=> ADP + 4-Amino-5-hydroxymethyl-2-methylpyrimidine diphosphate (R04509, EC 2.7.4.7). Catalysed by hydroxymethylpyrimidine kinase / phosphomethylpyrimidine kinase / thiamine-phosphate diphosphorylase: V429_02415.
8. 4-Amino-5-hydroxymethyl-2-methylpyrimidine diphosphate + 2-(2-Carboxy-4-methylthiazol-5-yl)ethyl phosphate <=> Thiamin monophosphate. 4-Amino-5-hydroxymethyl-2-methylpyrimidine diphosphate + 2-(2-Carboxy-4-methylthiazol-5-yl)ethyl phosphate <=> Thiamin monophosphate + Diphosphate + CO2 (R10712, EC 2.5.1.3). Catalysed by hydroxymethylpyrimidine kinase / phosphomethylpyrimidine kinase / thiamine-phosphate diphosphorylase: V429_02415.
9. Thiamin monophosphate <=> Thiamin diphosphate. ATP + Thiamin monophosphate <=> ADP + Thiamin diphosphate (R00617, EC 2.7.4.16). Catalysed by thiamine-monophosphate kinase: V429_18470.

Reaction sequence 17
1. ADP <=> dADP. dADP + Thioredoxin disulfide + H2O <=> Thioredoxin + ADP (R02017, EC 1.17.4.1). Catalysed by ribonucleoside-diphosphate reductase alpha chain: V429_04635, V429_11630; ribonucleoside-diphosphate reductase beta chain: V429_11625.
2. dADP <=> dATP. ATP + dADP <=> ADP + dATP (R01137, EC 2.7.4.6). Catalysed by nucleoside-diphosphate kinase: V429_09945.
3. New starting compound: GDP <=> dGDP. dGDP + Thioredoxin disulfide + H2O <=> GDP + Thioredoxin (R02019, EC 1.17.4.1). Catalysed by ribonucleoside-diphosphate reductase alpha chain: V429_04635, V429_11630; ribonucleoside-diphosphate reductase beta chain: V429_11625.
4. dGDP <=> dGTP. ATP + dGDP <=> ADP + dGTP (R01857, EC 2.7.4.6). Catalysed by nucleoside-diphosphate kinase: V429_09945.
5. New starting compound: CDP <=> dCDP. dCDP + Thioredoxin disulfide + H2O <=> Thioredoxin + CDP (R02024, EC 1.17.4.1). Catalysed by ribonucleoside-diphosphate reductase alpha chain: V429_04635, V429_11630; ribonucleoside-diphosphate reductase beta chain: V429_11625.
6. dCDP <=> dCTP. ATP + dCDP <=> ADP + dCTP (R02326, EC 2.7.4.6). Catalysed by nucleoside-diphosphate kinase: V429_09945.
7. New starting compound: UDP <=> dUDP. dUDP + Thioredoxin disulfide + H2O <=> Thioredoxin + UDP (R02018, EC 1.17.4.1). Catalysed by ribonucleoside-diphosphate reductase alpha chain: V429_04635, V429_11630; ribonucleoside-diphosphate reductase beta chain: V429_11625.
8. dUDP <=> dUTP. ATP + dUDP <=> ADP + dUTP (R02331, EC 2.7.4.6). Catalysed by nucleoside-diphosphate kinase: V429_09945.

The pathway described above: Metabolic pathways - Aeromonas hydrophila pc104A
KEGG pathway ahp01100
